bin_19 (msysbio/microbetag): Purine metabolism
Organism: an organism or community that the file does not name
8 reactions and 5 genes.
The model file names no subsystems; reactions are grouped by the subsystem or pathway that their identifiers have in BiGG, VMH, KEGG or MetaCyc, so a group may be only a fragment of its pathway.

- DGDP + H+ + Phosphoenolpyruvate → DGTP + Pyruvate in the cytosol. DGTP:pyruvate 2-O-phosphotransferase, cytosol (EC 2.7.1.40), encoded by c_000000000045_235430_236956__. Rhea 30791, 30792; KEGG R01858; MetaNetX MNXR95613.
- ADP + ATP + 4 H+ → P1,P3-Bis(5-adenosyl) triphosphate + Diphosphate in the cytosol. AP3S, encoded by c_000000000087_234100_235572__.
- H2O + P1,P3-Bis(5-adenosyl) triphosphate → ADP + AMP + 5 H+ in the cytosol. TPHAP, no gene assigned.
- ATP + Deoxyguanosine → ADP + DGMP + H+ in the cytosol. Deoxyguanosine kinase (EC 2.7.1.113, 2.7.1.145, 2.7.1.74), encoded by c_000000000321_194487_195122__. Rhea 19201, 19202; KEGG R01967; MetaNetX MNXR97323.
- ATP + GTP + 6 H+ → AMP + PppGpp in the cytosol. GDPDPKE, encoded by c_000000000014_322930_325236__.
- H2O + PppGpp → GTP + 7 H+ + Diphosphate in the cytosol. PPGPPDPE, encoded by c_000000000014_322930_325236__.
- ATP + IDP ⇌ ADP + ITP in the cytosol. Nucleoside diphosphate kinase  ATPIDP (EC 2.7.4.6), encoded by c_000000000014_169750_170172__. Rhea 30347, 30348; KEGG R00722; MetaNetX MNXR101941.
- DADP + H+ + Phosphoenolpyruvate → DATP + Pyruvate in the cytosol. DATP:pyruvate O2-phosphotransferase Purine metabolism EC:2.7.1.40, encoded by c_000000000045_235430_236956__. Rhea 30727, 30728; KEGG R01138; MetaNetX MNXR97145.